One subsystem of Bifidobacterium longum NCC2705 (yash-yadav-official/Community_FastSL), a genome-scale metabolic model of Bifidobacterium longum NCC2705: 12 reactions and 10 genes.

- N6-(1,2-Dicarboxyethyl)-AMP <-> AMP + Fumarate in the cytoplasm. adenylsuccinate lyase (EC 4.3.2.2), encoded by 206672.9.peg.1854. KEGG R01083.
- (S)-2-[5-Amino-1-(5-phospho-D-ribosyl)imidazole-4-carboxamido]succinate <-> 5-Amino-1-(5-Phospho-D-ribosyl)imidazole-4-carboxamide + Fumarate in the cytoplasm. adenylosuccinate lyase (EC 4.3.2.2), encoded by 206672.9.peg.1854.
- 10-Formyltetrahydrofolate + 5-Amino-1-(5-Phospho-D-ribosyl)imidazole-4-carboxamide <-> 5-Formamido-1-(5-phospho-D-ribosyl)imidazole-4-carboxamide + 5,6,7,8-Tetrahydrofolate in the cytoplasm. Phosphoribosylaminoimidazolecarboxamide Formyltransferase (EC 2.1.2.3), encoded by 206672.9.peg.432. KEGG R04560.
- H2O + IMP <-> 5-Formamido-1-(5-phospho-D-ribosyl)imidazole-4-carboxamide in the cytoplasm. IMP Cyclohydrolase (EC 2.1.2.3, 3.5.4.10), encoded by 206672.9.peg.432. KEGG R01127.
- L-glutamine + H2O + 5-Phospho-alpha-D-ribose 1-diphosphate -> L-glutamate(1-) + Diphosphate + 5-Phospho-beta-D-ribosylamine in the cytoplasm. Glutamine Phosphoribosyldiphosphate Amidotransferase (EC 2.4.2.14), encoded by 206672.9.peg.831. KEGG R01072.
- ATP + Glycine + 5-Phospho-beta-D-ribosylamine -> ADP + N1-(5-Phospho-D-ribosyl)glycinamide + H+ + phosphate in the cytoplasm. phosphoribosylglycinamide synthetase (EC 6.3.4.13), encoded by 206672.9.peg.833.
- 10-Formyltetrahydrofolate + N1-(5-Phospho-D-ribosyl)glycinamide -> N2-Formyl-N1-(5-phospho-D-ribosyl)glycinamide + H+ + 5,6,7,8-Tetrahydrofolate in the cytoplasm. phosphoribosylglycinamide formyltransferase, irreversible (EC 2.1.2.2), encoded by 206672.9.peg.813.
- ATP + N2-Formyl-N1-(5-phospho-D-ribosyl)glycinamide + L-glutamine + H2O -> ADP + 2-(Formamido)-N1-(5-phospho-D-ribosyl)acetamidine + L-glutamate(1-) + H+ + phosphate in the cytoplasm. Phosphoribosylformylglycinamidine Synthase (EC 6.3.5.3), encoded by 206672.9.peg.816.
- ATP + 2-(Formamido)-N1-(5-phospho-D-ribosyl)acetamidine -> ADP + 5-amino-1-(5-phospho-D-ribosyl)imidazole + 2 H+ + phosphate in the cytoplasm. phosphoribosylaminoimidazole synthase (EC 6.3.3.1), encoded by 206672.9.peg.832.
- 5-amino-1-(5-phospho-D-ribosyl)imidazole + ATP + Bicarbonate -> 5-amino-1-(5-phospho-D-ribosyl)imidazole-4-carboxylate + ADP + H+ + phosphate in the cytoplasm. Phosphoribosylaminoimidazole carboxylase (EC 4.1.1.21), encoded by 206672.9.peg.839 and 206672.9.peg.840.
- 5-amino-1-(5-phospho-D-ribosyl)imidazole-4-carboxylate + L-aspartate(1-) + ATP -> (S)-2-[5-Amino-1-(5-phospho-D-ribosyl)imidazole-4-carboxamido]succinate + ADP + H+ + phosphate in the cytoplasm. phosphoribosylaminoimidazolesuccinocarboxamide synthase (EC 6.3.2.6), encoded by 206672.9.peg.815.
- ATP + Formate + N1-(5-Phospho-D-ribosyl)glycinamide -> ADP + N2-Formyl-N1-(5-phospho-D-ribosyl)glycinamide + H+ + phosphate in the cytoplasm. GAR transformylase-T (EC 2.1.2.-), encoded by 206672.9.peg.813.

Genes: 206672.9.peg.1854, 206672.9.peg.432, 206672.9.peg.839, 206672.9.peg.840, 206672.9.peg.813, 206672.9.peg.831, 206672.9.peg.833, 206672.9.peg.832, 206672.9.peg.815, 206672.9.peg.816

Subsystem: Purine synthesis